Selenoamino acid metabolism in an organism or community that the file does not name
Subsystem of SRR9275564.asm1 (Gibbons-Lab/2021_microbiome_course_data), a genome-scale metabolic model of an organism or community that the file does not name. It holds 4 reactions and 5 genes.
The model file names no subsystems; reactions are grouped by the subsystem or pathway that their identifiers have in BiGG, VMH, KEGG or MetaCyc, so a group may be only a fragment of its pathway.

1. Selenate adenylyltransferase, EC 2.7.7.4
   ATP + H+ + Selenate → Adenylylselenate + Diphosphate  (cytosol)
   Genes: k141_203_6 or (k141_203_4 and k141_203_5)

2. Adenylyl-selenate kinase, EC 2.7.1.25
   Adenylylselenate + ATP → 3'-Phosphoadenylylselenate + ADP + H+  (cytosol)
   Genes: k141_203_6 or (k141_203_4 and k141_203_5)

3. O3-Acetyl-L-serine acetate-lyase (adding hydrogen sulfide), cytosol, EC 2.5.1.47
   O-Acetyl-L-serine + Selenide → Acetate + Selenocysteine  (cytosol)
   Genes: k141_362_63

4. Selenocysteine lyase (nadph)
   NADPH + Selenocysteine → L-Alanine + NADP+ + Selenide  (cytosol)
   Genes: k141_199_39

Genes: k141_362_63, k141_203_6, k141_203_4, k141_203_5, k141_199_39